Path2Models BMID000000140451: Cysteine and methionine metabolism
Organism: Micrococcus luteus (strain ATCC 4698 / DSM 20030 / JCM 1464 / NBRC 3333 / NCIMB 9278 / NCTC 2665 / VKM Ac-2230)
32 reactions and 39 genes.
The model assigns no subsystems; reactions are grouped by the KEGG pathway of their KEGG reaction, so a group may be only a fragment of its pathway. Arrows are two-way because the pipeline did not curate directions.

- H2O + L-cystathionine dizwitterion <=> homocysteine zwitterion + L-serine in the intracellular. L-serine hydro-lyase (adding homocysteine; L-cystathionine-forming) (EC 4.2.1.22), encoded by Mlut_17600 or MetaCyc_GHH6_1757_MONOMER.
- homocysteine zwitterion + 5-methyltetrahydropteroyltri-L-glutamate(4-) <=> tetrahydropteroyltri-L-glutamate(4-) + L-methionine zwitterion in the intracellular. 5-Methyltetrahydropteroyltri-L-glutamate:L-homocysteine S-methyltransferase (EC 2.1.1.14), encoded by Mlut_20790 or MetaCyc_GHH6_2076_MONOMER.
- H2O + ATP + L-methionine zwitterion <=> diphosphate(3-) + S-adenosyl-L-methionine + phosphate in the intracellular. ATP:L-methionine S-adenosyltransferase (EC 2.5.1.6), encoded by Mlut_12520 or MetaCyc_GHH6_1249_MONOMER.
- H(+) + a DNA 5-methylcytosine + S-adenosyl-L-homocysteine <=> DNA-Cytosines + S-adenosyl-L-methionine in the intracellular. S-Adenosyl-L-methionine:DNA (cytosine-5-)-methyltransferase (EC 2.1.1.37), encoded by Mlut_20440.
- H(+) + S-adenosyl-L-homocysteine + L-methionine zwitterion <=> homocysteine zwitterion + S-adenosyl-L-methionine in the intracellular. S-Adenosyl-L-methionine:L-homocysteine S-methyltransferase (EC 2.1.1.-, 2.1.1.10), encoded by Mlut_20790.
- S-adenosyl-L-homocysteine + H2O <=> homocysteine zwitterion + adenosine in the intracellular. S-Adenosyl-L-homocysteine hydrolase (EC 3.3.1.1), encoded by Mlut_05310 or MetaCyc_GHH6_530_MONOMER.
- O-succinyl-L-homoserinate(1-) + hydrogen sulfide <=> homocysteine zwitterion + succinate(2-) in the intracellular. O4-succinyl-L-homoserine:hydrogen sulfide S-(3-amino-3-carboxypropyl)transferase (EC 2.5.1.-, 2.5.1.48, 4.2.99.9), encoded by Mlut_20810.
- H(+) + thioredoxin + trioxidosulfanidosulfate(1-) + O-acetyl-L-homoserine zwitterion <=> homocysteine zwitterion + thioredoxin disulfide + acetate + HSO(3)(-) in the intracellular. O-acetyl-L-homoserine acetate-lyase (L-homocysteine forming) (EC 2.5.1.49), encoded by Mlut_20810 or Mlut_02350 or Mlut_06040 or Mlut_20820.
- acetate + L-cysteine zwitterion <=> O-acetyl-L-serine zwitterion + hydrogen sulfide in the intracellular. O3-acetyl-L-serine:hydrogen-sulfide 2-amino-2-carboxyethyltransferase (EC 2.5.1.47, 2.5.1.49, 2.5.1.65, 4.2.99.8), encoded by Mlut_09450 or MetaCyc_GHH6_943_MONOMER.
- CoA + O-acetyl-L-serine zwitterion <=> acetyl-CoA(4-) + L-serine in the intracellular. acetyl-CoA:L-serine O-acetyltransferase (EC 2.3.1.30), encoded by Mlut_09440 or MetaCyc_GHH6_942_MONOMER.
- CoA + O-acetyl-L-homoserine zwitterion <=> acetyl-CoA(4-) + L-homoserine zwitterion in the intracellular. Acetyl-CoA:L-homoserine O-acetyltransferase (EC 2.3.1.31), encoded by Mlut_06050 or MetaCyc_GHH6_604_MONOMER.
- H(+) + NADH(2-) + L-aspartate 4-semialdehyde <=> L-homoserine zwitterion + NAD(+) in the intracellular. L-Homoserine:NAD+ oxidoreductase (EC 1.1.1.3), encoded by Mlut_08020.
- H(+) + L-aspartate 4-semialdehyde + NADPH <=> L-homoserine zwitterion + NADP(+) in the intracellular. L-homoserine:NADP+ oxidoreductase (EC 1.1.1.3), encoded by Mlut_08020 or MetaCyc_GHH6_800_MONOMER.
- H(+) + 4-phosphonato-L-aspartic acid(2-) + NADPH <=> L-aspartate 4-semialdehyde + NADP(+) + phosphate in the intracellular. L-Aspartate-4-semialdehyde:NADP+ oxidoreductase (phosphorylating) (EC 1.2.1.11), encoded by Mlut_17490 or MetaCyc_GHH6_1746_MONOMER.
- H(+) + NADH(2-) + 3-mercaptopyruvate <=> NAD(+) + 3-Mercaptolactate in the intracellular. 3-Mercaptolactate:NAD+ oxidoreductase (EC 1.1.1.27), encoded by Mlut_21510.
- 2-aminoacrylic acid + H2O <=> L-serine in the intracellular. L-Serine hydro-lyase (EC 4.3.1.17), encoded by Mlut_02760.
- H(+) + S-sulfo-L-cysteine + acetate <=> trioxidosulfanidosulfate(1-) + O-acetyl-L-serine zwitterion in the intracellular. O3-Acetyl-L-serine acetate-lyase (adding hydrogen sulfide) (EC 2.5.1.47, 2.5.1.48), encoded by MetaCyc_GHH6_943_MONOMER.
- pyruvate + trioxidosulfanidosulfate(1-) <=> 3-mercaptopyruvate + HSO(3)(-) in the intracellular. 3-Mercaptopyruvate:cyanide sulfurtransferase (EC 2.8.1.2), encoded by Mlut_07810 or Mlut_10720.
- H2O + L-cysteine zwitterion <=> H(+) + NH4(+) + pyruvate + hydrogen sulfide in the intracellular. L-Cysteine hydrogen-sulfide-lyase (deaminating; pyruvate-forming) (EC 4.1.99.1, 4.4.1.1, 4.4.1.8), encoded by Mlut_22690 or MetaCyc_GHH6_2078_MONOMER or MetaCyc_GHH6_2266_MONOMER or MetaCyc_GHH6_1756_MONOMER.
- O-acetyl-L-homoserine zwitterion + hydrogen sulfide <=> homocysteine zwitterion + acetate in the intracellular. O-acetyl-L-homoserine:hydrogen sulfide S-(3-amino-3-carboxypropyl)transferase (EC 2.5.1.49, 4.2.99.10, 4.2.99.8), encoded by Mlut_02350 or Mlut_06040 or Mlut_20820 or Mlut_20810 or MetaCyc_GHH6_2079_MONOMER or MetaCyc_GHH6_235_MONOMER or MetaCyc_GHH6_603_MONOMER.
- H(+) + acetate + L-cystathionine dizwitterion <=> L-cysteine zwitterion + O-acetyl-L-homoserine zwitterion in the intracellular. O-Acetyl-L-homoserine succinate-lyase (adding cysteine) (EC 2.5.1.48, 2.5.1.49, 4.2.99.9), encoded by Mlut_20810.
- H2O + L-cystathionine dizwitterion <=> NH4(+) + 2-oxobutanoate + L-cysteine zwitterion in the intracellular. L-cystathionine cysteine-lyase (deaminating; 2-oxobutanoate-forming) (EC 4.4.1.1), encoded by Mlut_22690 or MetaCyc_GHH6_2078_MONOMER or MetaCyc_GHH6_2266_MONOMER or MetaCyc_GHH6_1756_MONOMER.
- H(+) + H2O + O-succinyl-L-homoserinate(1-) <=> 2 H(+) + NH4(+) + 2-oxobutanoate + succinate(2-) in the intracellular. O-Succinyl-L-homoserine succinate-lyase (deaminating; 2-oxobutanoate-forming) (EC 2.5.1.48, 4.2.99.9), encoded by Mlut_20810.
- H2O + L-cystine zwitterion <=> NH4(+) + pyruvate + 3-disulfanyl-L-alanine zwitterion in the intracellular. L-Cystine L-Cysteine-lyase (deaminating) (EC 4.4.1.1, 4.4.1.8), encoded by Mlut_22690.
- H(+) + succinate(2-) + L-cystathionine dizwitterion <=> L-cysteine zwitterion + O-succinyl-L-homoserinate(1-) in the intracellular. O-Succinyl-L-homoserine succinate-lyase (adding cysteine) (EC 2.5.1.48, 4.2.99.9), encoded by Mlut_20810.
- L-methionine zwitterion + (6S)-5,6,7,8-tetrahydrofolate <=> homocysteine zwitterion + 5-methyltetrahydrofolate(2-) in the intracellular. 5-Methyltetrahydrofolate:L-homocysteine S-methyltransferase (EC 2.1.1.13, 2.1.1.14), encoded by Mlut_20790.
- homocysteine zwitterion + betaine <=> N,N-dimethylglycine zwitterion + L-methionine zwitterion in the intracellular. Trimethylaminoacetate:L-homosysteine S-methyltransferase (EC 2.1.1.5), encoded by Mlut_20790.
- homocysteine zwitterion + (S)-4,5-dihydroxypentane-2,3-dione <=> S-(5-deoxy-D-ribos-5-yl)-L-homocysteine zwitterion in the intracellular. S-(5-deoxy-D-ribos-5-yl)-L-homocysteine homocysteine-lyase [(4S)-4,5-dihydroxypentan-2,3-dione-forming] (EC 4.4.1.21), no gene assigned.
- adenine + S-(5-deoxy-D-ribos-5-yl)-L-homocysteine zwitterion <=> S-adenosyl-L-homocysteine + H2O in the intracellular. S-Adenosyl-L-homocysteine homocysteinylribohydrolase (EC 3.2.2.9), no gene assigned.
- ATP + L-aspartate(1-) <=> 4-phosphonato-L-aspartic acid(2-) + ADP in the intracellular. ATP:L-aspartate 4-phosphotransferase (EC 2.7.2.4), encoded by Mlut_02610 or MetaCyc_GHH6_261_MONOMER.
- 2-oxoglutarate + L-cysteate(1-) <=> 3-sulfonatopyruvate(2-) + L-glutamate in the intracellular. L-cysteate:2-oxoglutarate aminotransferase (EC 2.6.1.1), encoded by MetaCyc_GHH6_883_MONOMER or MetaCyc_GHH6_2111_MONOMER or MetaCyc_GHH6_1730_MONOMER.
- S-methyl-5-thio-alpha-D-ribose 1-phosphate(2-) <=> S-methyl-5-thio-D-ribulose 1-phosphate(2-) in the intracellular. 5-Methylthio-5-deoxy-D-ribose-1-phosphate ketol-isomerase (EC 5.3.1.23), no gene assigned.

Genes: Mlut_17600, MetaCyc_GHH6_1757_MONOMER, Mlut_22690, MetaCyc_GHH6_2078_MONOMER, MetaCyc_GHH6_2266_MONOMER, MetaCyc_GHH6_1756_MONOMER, Mlut_02610, MetaCyc_GHH6_261_MONOMER, Mlut_17490, MetaCyc_GHH6_1746_MONOMER, Mlut_08020, MetaCyc_GHH6_800_MONOMER, Mlut_20790, MetaCyc_GHH6_2076_MONOMER, Mlut_12520, MetaCyc_GHH6_1249_MONOMER, Mlut_05310, MetaCyc_GHH6_530_MONOMER, Mlut_20440, Mlut_20810, Mlut_09450, MetaCyc_GHH6_943_MONOMER, Mlut_09440, MetaCyc_GHH6_942_MONOMER, Mlut_02760, Mlut_07810, Mlut_10720, Mlut_21510, Mlut_06050, MetaCyc_GHH6_604_MONOMER, Mlut_02350, Mlut_06040, Mlut_20820, MetaCyc_GHH6_2079_MONOMER, MetaCyc_GHH6_235_MONOMER, MetaCyc_GHH6_603_MONOMER, MetaCyc_GHH6_883_MONOMER, MetaCyc_GHH6_2111_MONOMER, MetaCyc_GHH6_1730_MONOMER